Path2Models BMID000000141637: Biotin metabolism
Organism: Escherichia coli 'BL21-Gold(DE3)pLysS AG'
18 reactions and 14 genes.
The model assigns no subsystems; reactions are grouped by the KEGG pathway of their KEGG reaction, so a group may be only a fragment of its pathway. Arrows are two-way because the pipeline did not curate directions.

- H(+) + AMP + Holo-[carboxylase] <-> biotinyl-5'-AMP + Apo-[carboxylase] in the intracellular. Biotinyl-5'-AMP:apo-[carboxylase] ligase (AMP-forming) (EC 6.3.4.10, 6.3.4.11, 6.3.4.15, 6.3.4.9), encoded by ECBD_4055. KEGG R05145.
- H(+) + ATP + biotin <-> diphosphate(3-) + biotinyl-5'-AMP in the intracellular. biotin:CoA ligase (AMP-forming) (EC 6.2.1.11, 6.3.4.10, 6.3.4.11, 6.3.4.15, 6.3.4.9), encoded by ECBD_4055. KEGG R01074.
- 3 H(+) + dethiobiotin(1-) + ADP + phosphate <-> 7,8-diaminononanoate cation + CO(2) + ATP in the intracellular. 7,8-Diaminononanoate:carbon-dioxide cyclo-ligase (EC 6.3.3.3), encoded by ECBD_2053 or ECBD_2845. KEGG R03182.
- H(+) + L-alanine zwitterion + pimeloyl-CoA(5-) <-> 8-amino-7-oxononanoic acid zwitterion + CoA + CO(2) in the intracellular. 6-Carboxyhexanoyl-CoA:L-alanine C-carboxyhexanoyltransferase (decarboxylating) (EC 2.3.1.47), encoded by ECBD_2847. KEGG R03210.
- 8-amino-7-oxononanoic acid zwitterion + S-adenosyl-L-methionine <-> 7,8-diaminononanoate cation + S-adenosyl-4-methylthio-2-oxobutanoate in the intracellular. S-Adenosyl-L-methionine:8-amino-7-oxononanoate aminotransferase (EC 2.6.1.62), encoded by ECBD_2849. KEGG R03231.
- 8-amino-7-oxononanoic acid zwitterion + CO(2) + holo-[acyl-carrier protein] <-> Pimelyl-[acyl-carrier protein] + L-alanine zwitterion in the intracellular. RXN-11484.c (EC 2.3.1.47), encoded by ECBD_2847. KEGG R10124.
- Pimelyl-[acyl-carrier protein] + methanol <-> Pimelyl-[acyl-carrier protein] methyl ester + H2O in the intracellular. pimelyl-[acyl-carrier protein] methyl ester hydrolase (EC 3.1.1.85), encoded by ECBD_0333. KEGG R09725.
- H(+) + NADPH + Enoylpimeloyl-[acp] methyl ester <-> Pimelyl-[acyl-carrier protein] methyl ester + NADP(+) in the intracellular. pimelyl-[acyl-carrier protein]-methyl-ester:NADP+ oxidoreductase (EC 1.3.1.10), encoded by ECBD_2329. KEGG R10122.
- H(+) + NADPH + 3-Ketoglutaryl-[acp] methyl ester <-> NADP(+) + 3-Hydroxyglutaryl-[acp] methyl ester in the intracellular. 3-hydroxyglutaryl-[acp]-methyl-ester:NADP+ oxidoreductase (EC 1.1.1.100), encoded by ECBD_2508. KEGG R10116.
- H2O + Enoylglutaryl-[acp] methyl ester <-> 3-Hydroxyglutaryl-[acp] methyl ester in the intracellular. 3-hydroxyglutaryl-[acp]-methyl-ester hydro-lyase (EC 4.2.1.59), encoded by ECBD_3439. KEGG R10117.
- H(+) + NADPH + Enoylglutaryl-[acp] methyl ester <-> NADP(+) + Glutaryl-[acp] methyl ester in the intracellular. glutaryl-[acp]-methyl-ester:NADP+ oxidoreductase (EC 1.3.1.10), encoded by ECBD_2329. KEGG R10118.
- CO(2) + holo-[acyl-carrier protein] + 3-Ketopimeloyl-[acp] methyl ester <-> carboxyacetyl-[acyl-carrier protein] + Glutaryl-[acp] methyl ester in the intracellular. glutaryl-[acp]-methyl-ester:malonyl-[acyl-carrier protein] C-acyltransferase (decarboxylating) (EC 2.3.1.179, 2.3.1.41), encoded by ECBD_1336 or ECBD_2506. KEGG R10119.
- H(+) + S-adenosyl-L-homocysteine + Malonyl-[acp] methyl ester <-> S-adenosyl-L-methionine + carboxyacetyl-[acyl-carrier protein] in the intracellular. S-adenosyl-L-methionine:malonyl-CoA O-methyltransferase (EC 2.1.1.197), encoded by ECBD_2846. KEGG R09543.
- 2 H(+) + dethiobiotin(1-) + 2 S-adenosyl-L-methionine + 2 e(-) + a sulfur acceptor <-> biotin + 2 5'-deoxyadenosine + 2 L-methionine zwitterion in the intracellular. dethiobiotin:sulfur sulfurtransferase (EC 2.8.1.6), encoded by ECBD_2848. KEGG R01078.
- H2O + biotin + NADP(+) <-> H(+) + biotinate sulfoxide + NADPH in the intracellular. Biotin sulfoxide reductase (EC 1.-.-.-), encoded by ECBD_0186. KEGG R10127.
- CO(2) + holo-[acyl-carrier protein] + 3-Ketoglutaryl-[acp] methyl ester <-> carboxyacetyl-[acyl-carrier protein] + Malonyl-[acp] methyl ester in the intracellular. malonyl-[acyl-carrier protein]-methyl-ester:malonyl-[acyl-carrier protein] C-acyltransferase (EC 2.3.1.179, 2.3.1.41), encoded by ECBD_1336 or ECBD_2506. KEGG R10115.
- H(+) + NADPH + 3-Ketopimeloyl-[acp] methyl ester <-> NADP(+) + 3-Hydroxypimeloyl-[acp] methyl ester in the intracellular. 3-hydroxypimeloyl-[acp]-methyl-ester:NADP+ oxidoreductase (EC 1.1.1.100), encoded by ECBD_2508. KEGG R10120.
- H2O + Enoylpimeloyl-[acp] methyl ester <-> 3-Hydroxypimeloyl-[acp] methyl ester in the intracellular. 3-hydroxypimeloyl-[acp]-methyl-ester hydro-lyase (EC 4.2.1.59), encoded by ECBD_3439. KEGG R10121.

Genes: ECBD_4055, ECBD_2848, ECBD_2053, ECBD_2845, ECBD_2849, ECBD_2847, ECBD_0333, ECBD_2846, ECBD_2508, ECBD_3439, ECBD_2329, ECBD_1336, ECBD_2506, ECBD_0186